Pathway: Mismatch repair - Mesomycoplasma hyorhinis GDL-1
KEGG pathway mhh03430
Organism: Mesomycoplasma hyorhinis GDL-1 (Prokaryotes > Bacteria > Mycoplasmatota > Mesomycoplasma)
Projected from a reference pathway through KEGG orthologs, so not all of it need apply to this organism.
Class: Genetic Information Processing > Replication and repair

[Genes]
pcrA (MYM_0317): ATP-dependent helicase PcrA [K03657; EC 5.6.2.4]
ssb (MYM_0556): single-stranded DNA-binding protein [K03111]
dnaE (MYM_0515): DNA polymerase III alpha subunit [K02337; EC 2.7.7.7]
polC (MYM_0638): DNA polymerase III polC-type [K03763; EC 2.7.7.7]
dnaN (MYM_0002): DNA polymerase III, beta subunit [K02338; EC 2.7.7.7]
dnaX (MYM_0103): DNA polymerase III, subunits gamma and tau [K02343; EC 2.7.7.7]
holA (MYM_0055): DNA polymerase III, delta subunit [K02340; EC 2.7.7.7]
holB (MYM_0107): DNA polymerase III, delta prime subunit [K02341; EC 2.7.7.7]
ligA (MYM_0113): DNA ligase [K01972; EC 6.5.1.2]
